Lactobacillus plantarum strain K36 (Tjmoutinho/Lactobacillus): Glycerophospholipid metabolism
Organism: Lactiplantibacillus plantarum
10 reactions and 10 genes.
The model file names no subsystems; reactions are grouped by the subsystem or pathway that their identifiers have in BiGG, VMH, KEGG or MetaCyc, so a group may be only a fragment of its pathway.

- H2O + Glycerophosphocholine => H+ + Glycerol-3-phosphate + Choline in the cytosol. sn-Glycero-3-phosphocholine glycerophosphohydrolase (EC 3.1.4.2, 3.1.4.46), encoded by 1590_._350_._peg_._1315 or 1590_._350_._peg_._2302 or 1590_._350_._peg_._559.
- O2 + Glycerol-3-phosphate => H2O2 + Glycerone-phosphate in the cytosol. sn-Glycerol-3-phosphate:oxygen 2-oxidoreductase (EC 1.1.3.21), encoded by 1590_._350_._peg_._400.
- NADP + Glycerol-3-phosphate <=> NADPH + H+ + Glycerone-phosphate in the cytosol. sn-Glycerol-3-phosphate:NADP+ 2-oxidoreductase (EC 1.1.1.94), encoded by 1590_._350_._peg_._742 or 1590_._350_._peg_._742.
- NAD + Glycerol-3-phosphate <=> NADH + H+ + Glycerone-phosphate in the cytosol. sn-Glycerol-3-phosphate:NAD+ 2-oxidoreductase (EC 1.1.1.8, 1.1.1.94), encoded by 1590_._350_._peg_._742 or 1590_._350_._peg_._742.
- Glycerone-phosphate + Acyl-CoA <=> CoA + Acylglycerone phosphate in the cytosol. Acyl-CoA:glycerone-phosphate O-acyltransferase (EC 2.3.1.42), encoded by 1590_._350_._peg_._2265.
- H2O + Glycerophosphoethanolamine <=> H+ + Glycerol-3-phosphate + Aminoethanol in the cytosol. sn-Glycero-3-phosphoethanolamine glycerophosphohydrolase (EC 3.1.4.2, 3.1.4.46), encoded by 1590_._350_._peg_._1315 or 1590_._350_._peg_._2302 or 1590_._350_._peg_._559.
- CTP + Glycerol-3-phosphate <=> PPi + CDPglycerol in the cytosol. CTP:sn-glycerol-3-phosphate cytidylyltransferase (EC 2.7.7.39), encoded by 1590_._350_._peg_._3060.
- Aminoethanol <=> NH3 + Acetaldehyde in the cytosol. ethanolamine ammonia-lyase (acetaldehyde-forming) (EC 4.3.1.7), encoded by 1590_._350_._peg_._2014.
- ATP + Choline <=> ADP + H+ + Phosphocholine in the cytosol. ATP:choline phosphotransferase (EC 2.7.1.32), encoded by 1590_._350_._peg_._1523.
- CTP + Phosphoethanolamine <=> PPi + CDPethanolamine in the cytosol. CTP:ethanolamine-phosphate cytidylyltransferase (EC 2.7.7.14), encoded by 1590_._350_._peg_._1274.

Genes: 1590_._350_._peg_._2014, 1590_._350_._peg_._400, 1590_._350_._peg_._742, 1590_._350_._peg_._1315, 1590_._350_._peg_._2302, 1590_._350_._peg_._559, 1590_._350_._peg_._1274, 1590_._350_._peg_._1523, 1590_._350_._peg_._2265, 1590_._350_._peg_._3060